Pentose phosphate pathway in Lactobacillus jensenii IM11
Subsystem of Lactobacillus jensenii IM11 (Tjmoutinho/Lactobacillus), a genome-scale metabolic model of Lactobacillus jensenii IM11. It holds 11 reactions and 13 genes.
The model file names no subsystems; reactions are grouped by the subsystem or pathway that their identifiers have in BiGG, VMH, KEGG or MetaCyc, so a group may be only a fragment of its pathway.

1. ATP:D-ribose 5-phosphotransferase, EC 2.7.1.15
   ATP + D-Ribose ⇌ ADP + H+ + ribose-5-phosphate  (cytosol)
   Genes: 1434652_._3_._peg_._1108 or 1434652_._3_._peg_._1375 or 1434652_._3_._peg_._1389

2. ATP:D-ribose-5-phosphate diphosphotransferase, EC 2.7.6.1
   ATP + ribose-5-phosphate ⇌ AMP + H+ + PRPP  (cytosol)
   Genes: 1434652_._3_._peg_._1542 or 1434652_._3_._peg_._998

3. D-Ribose 1,5-phosphomutase, EC 5.4.2.2, 5.4.2.7
   Ribose 1-phosphate ⇌ ribose-5-phosphate  (cytosol)
   Genes: 1434652_._3_._peg_._821

4. ATP:2-dehydro-3-deoxy-D-gluconate 6-phosphotransferase, EC 2.7.1.178, 2.7.1.45
   ATP + 2-keto-3-deoxygluconate ⇌ ADP + H+ + 2-Keto-3-deoxy-6-phosphogluconate  (cytosol)
   Genes: 1434652_._3_._peg_._814

5. Deoxyribokinase, EC 2.7.1.15
   ADP + H+ + deoxyribose-5-phosphate ⇌ ATP + Thyminose  (cytosol)
   Genes: 1434652_._3_._peg_._1108 or 1434652_._3_._peg_._1375 or 1434652_._3_._peg_._1389

6. beta-D-Glucose-6-phosphate:NADP+ 1-oxoreductase, EC 1.1.1.49
   NADP + beta-D-Glucose 6-phosphate ⇌ NADPH + H+ + 6-phospho-D-glucono-1-5-lactone  (cytosol)
   Genes: 1434652_._3_._peg_._389

7. 6-Phospho-D-glucono-1,5-lactone lactonohydrolase, EC 3.1.1.31
   H2O + 6-phospho-D-glucono-1-5-lactone → H+ + 6-Phospho-D-gluconate  (cytosol)
   Genes: 1434652_._3_._peg_._442

8. 6-Phospho-D-gluconate:NADP+ 2-oxidoreductase (decarboxylating), EC 1.1.1.351, 1.1.1.44
   NADP + 6-Phospho-D-gluconate → NADPH + CO2 + D-Ribulose5-phosphate  (cytosol)
   Genes: 1434652_._3_._peg_._764

9. D-Ribulose-5-phosphate 3-epimerase, EC 5.1.3.1
   D-Ribulose5-phosphate ⇌ D-Xylulose5-phosphate  (cytosol)
   Genes: 1434652_._3_._peg_._561

10. D-Xylulose 5-phosphate D-glyceraldehyde-3-phosphate-lyase (adding phosphate; acetyl-phosphate-forming), EC 4.1.2.22, 4.1.2.9
   Phosphate + D-Xylulose5-phosphate → H2O + Glyceraldehyde3-phosphate + Acetylphosphate  (cytosol)
   Genes: 1434652_._3_._peg_._1393

11. sedoheptulose-7-phosphate:D-glyceraldehyde-3-phosphate glyceronetransferase, EC 2.2.1.2
   Glyceraldehyde3-phosphate + Sedoheptulose7-phosphate ⇌ D-fructose-6-phosphate + D-Erythrose4-phosphate  (cytosol)
   Genes: 1434652_._3_._peg_._286

Genes: 1434652_._3_._peg_._1108, 1434652_._3_._peg_._1375, 1434652_._3_._peg_._1389, 1434652_._3_._peg_._814, 1434652_._3_._peg_._561, 1434652_._3_._peg_._442, 1434652_._3_._peg_._286, 1434652_._3_._peg_._1542, 1434652_._3_._peg_._998, 1434652_._3_._peg_._764, 1434652_._3_._peg_._1393, 1434652_._3_._peg_._389, 1434652_._3_._peg_._821